A KEGG organism pathway
Organism: Escherichia coli O7:K1 IAI39 (ExPEC) (Prokaryotes > Bacteria > Enterobacteria > Escherichia)
Derived from the reference map by orthology, which does not show that the pathway is active here.

Genes
  rnc (ECIAI39_2772): RNase III [K03685; EC 3.1.26.3]
  orn (ECIAI39_4627): oligoribonuclease [K13288; EC 3.1.-.-]

This pathway is Ribosome biogenesis in eukaryotes - Escherichia coli O7:K1 IAI39 (ExPEC).
KEGG pathway ect03008
Class: Genetic Information Processing > Translation
